Pathway: Aminobenzoate degradation - Mycobacterium tuberculosis variant bovis AF2122/97
KEGG pathway mbo00627
Organism: Mycobacterium tuberculosis variant bovis AF2122/97 (Prokaryotes > Bacteria > Actinomycetota > Mycobacterium)
Projected from a reference pathway through KEGG orthologs, so not all of it need apply to this organism.
Class: Metabolism > Xenobiotics biodegradation and metabolism

Reactions
  Benzoyl phosphate => Benzoate. Benzoyl phosphate + H2O <=> Benzoate + Orthophosphate (R01421, EC 3.6.1.7). Catalysed by acylphosphatase: acyP (BQ2027_MB2947C).
  Hydroxylaminobenzene => 2-Aminophenol. 2-Aminophenol <=> Hydroxylaminobenzene (R05383, EC 5.4.4.1). Catalysed by (hydroxyamino)benzene mutase: hab (BQ2027_MB3105).
  Crotonoyl-CoA => (S)-3-Hydroxybutanoyl-CoA. (S)-3-Hydroxybutanoyl-CoA <=> Crotonoyl-CoA + H2O (R03026, EC 4.2.1.17). Catalysed by enoyl-CoA hydratase: echA8 (BQ2027_MB1099C), echA14 (BQ2027_MB2511), echA12 (BQ2027_MB1507), echA17 (BQ2027_MB3065C).
  Thiobenzamide => Thiobenzamide S-oxide. Thiobenzamide + Oxygen + NADPH + H+ <=> Thiobenzamide S-oxide + NADP+ + H2O (R07836, EC 1.14.13.-). Catalysed by monooxygenase: ethA (BQ2027_MB3884C), BQ2027_MB3110.
  Thiobenzamide S-oxide => Thiobenzamide S,S-dioxide. Thiobenzamide S-oxide + NADPH + H+ + Oxygen <=> Thiobenzamide S,S-dioxide + NADP+ + H2O (R07837, EC 1.14.13.-). Catalysed by monooxygenase: ethA, BQ2027_MB3110.
  Benzamide => Benzoate. Benzamide + H2O <=> Benzoate + Ammonia (R05590, EC 3.5.1.4). Catalysed by amidase: amiB2 (BQ2027_MB1294), amiC (BQ2027_MB2912C), amiA2 (BQ2027_MB2384), BQ2027_MB3200, amiD (BQ2027_MB3409).
